# Phenylalanine, tyrosine and tryptophan biosynthesis - Candidatus Pantoea carbekii
KEGG pathway hhs00400
Organism: Candidatus Pantoea carbekii (Prokaryotes > Bacteria > Enterobacteria > Pantoea)
Genes are placed on KEGG's reference pathway by orthology. The organism may not use every step.
Class: Metabolism > Amino acid metabolism

[Shikimate pathway, phosphoenolpyruvate + erythrose-4P => chorismate (module M00022, complete in this genome)]
(1) Phosphoenolpyruvate + D-Erythrose 4-phosphate => 2-Dehydro-3-deoxy-D-arabino-heptonate 7-phosphate. Phosphoenolpyruvate + D-Erythrose 4-phosphate + H2O <=> 2-Dehydro-3-deoxy-D-arabino-heptonate 7-phosphate + Orthophosphate (R01826, EC 2.5.1.54). Catalysed by 3-deoxy-7-phosphoheptulonate synthase: aroF (HHS_01910).
(2) 2-Dehydro-3-deoxy-D-arabino-heptonate 7-phosphate => 3-Dehydroquinate. 2-Dehydro-3-deoxy-D-arabino-heptonate 7-phosphate <=> 3-Dehydroquinate + Orthophosphate (R03083, EC 4.2.3.4). Catalysed by 3-dehydroquinate synthase: aroB (HHS_02130).
(3) 3-Dehydroquinate <=> 3-Dehydroshikimate. 3-Dehydroquinate <=> 3-Dehydroshikimate + H2O (R03084, EC 4.2.1.10). Catalysed by 3-dehydroquinate dehydratase II: HHS_02620.
(4) 3-Dehydroshikimate <=> Shikimate. Shikimate + NADP+ <=> 3-Dehydroshikimate + NADPH + H+ (R02413, EC 1.1.1.25). Catalysed by shikimate dehydrogenase: aroE (HHS_02590).
(5) Shikimate => Shikimate 3-phosphate. ATP + Shikimate <=> ADP + Shikimate 3-phosphate (R02412, EC 2.7.1.71). Catalysed by shikimate kinase: aroK (HHS_02120), HHS_08120.
(6) Shikimate 3-phosphate <=> 5-O-(1-Carboxyvinyl)-3-phosphoshikimate. Phosphoenolpyruvate + Shikimate 3-phosphate <=> Orthophosphate + 5-O-(1-Carboxyvinyl)-3-phosphoshikimate (R03460, EC 2.5.1.19). Catalysed by 3-phosphoshikimate 1-carboxyvinyltransferase: aroA (HHS_07200).
(7) 5-O-(1-Carboxyvinyl)-3-phosphoshikimate => Chorismate. 5-O-(1-Carboxyvinyl)-3-phosphoshikimate <=> Chorismate + Orthophosphate (R01714, EC 4.2.3.5). Catalysed by chorismate synthase: aroC (HHS_05330).

[Tryptophan biosynthesis, chorismate => tryptophan (module M00023, complete in this genome)]
(1) Chorismate => Anthranilate. Chorismate + Ammonia <=> Anthranilate + Pyruvate + H2O (R00985, EC 4.1.3.27). Catalysed by anthranilate synthase component I: trpE (HHS_06240); anthranilate synthase component II: trpD (HHS_06230). Alternatively: Chorismate + L-Glutamine <=> Anthranilate + Pyruvate + L-Glutamate (R00986, EC 4.1.3.27). Catalysed by anthranilate synthase component I: trpE; anthranilate synthase component II: trpD.
(2) Anthranilate <=> N-(5-Phospho-D-ribosyl)anthranilate. N-(5-Phospho-D-ribosyl)anthranilate + Diphosphate <=> Anthranilate + 5-Phospho-alpha-D-ribose 1-diphosphate (R01073, EC 2.4.2.18). Catalysed by anthranilate phosphoribosyltransferase: trpD (HHS_06220).
(3) N-(5-Phospho-D-ribosyl)anthranilate <=> 1-(2-Carboxyphenylamino)-1-deoxy-D-ribulose 5-phosphate (R03509, EC 5.3.1.24). Catalysed by indole-3-glycerol phosphate synthase / phosphoribosylanthranilate isomerase: HHS_06210.
(4) 1-(2-Carboxyphenylamino)-1-deoxy-D-ribulose 5-phosphate <=> Indoleglycerol phosphate. 1-(2-Carboxyphenylamino)-1-deoxy-D-ribulose 5-phosphate <=> Indoleglycerol phosphate + CO2 + H2O (R03508, EC 4.1.1.48). Catalysed by indole-3-glycerol phosphate synthase / phosphoribosylanthranilate isomerase: HHS_06210.
(5) Indoleglycerol phosphate <=> L-Tryptophan. L-Serine + Indoleglycerol phosphate <=> L-Tryptophan + D-Glyceraldehyde 3-phosphate + H2O (R02722, EC 4.2.1.20). Catalysed by tryptophan synthase alpha chain: HHS_06190; tryptophan synthase beta chain: trpB (HHS_06200).

[Phenylalanine biosynthesis, chorismate => phenylpyruvate => phenylalanine (module M00024, partly present)]
(1) Chorismate <=> Prephenate (R01715, EC 5.4.99.5). Catalysed by chorismate mutase / prephenate dehydratase: pheA (HHS_01930); chorismate mutase / prephenate dehydrogenase: tyrA (HHS_01920).
(2) Prephenate => Phenylpyruvate. Prephenate <=> Phenylpyruvate + H2O + CO2 (R01373, EC 4.2.1.51). Catalysed by chorismate mutase / prephenate dehydratase: pheA.
(3) Phenylpyruvate <=> L-Phenylalanine. L-Phenylalanine + 2-Oxoglutarate <=> Phenylpyruvate + L-Glutamate (R00694, EC 2.6.1.1, 2.6.1.9). Catalysed by aspartate aminotransferase: aspC (HHS_07100); histidinol-phosphate aminotransferase: hisC (HHS_05760).

[Tyrosine biosynthesis, chorismate => HPP => tyrosine (module M00025, partly present)]
(1) Chorismate <=> Prephenate. Reaction R01715 (pheA, tyrA), as in step 1 of module M00024.
(2) Prephenate <=> 3-(4-Hydroxyphenyl)pyruvate. Prephenate + NAD+ <=> 3-(4-Hydroxyphenyl)pyruvate + CO2 + NADH + H+ (R01728, EC 1.3.1.12). Catalysed by chorismate mutase / prephenate dehydrogenase: tyrA.
(3) 3-(4-Hydroxyphenyl)pyruvate <=> L-Tyrosine. L-Tyrosine + 2-Oxoglutarate <=> 3-(4-Hydroxyphenyl)pyruvate + L-Glutamate (R00734, EC 2.6.1.1, 2.6.1.9). Catalysed by aspartate aminotransferase: aspC; histidinol-phosphate aminotransferase: hisC.

[Further reactions]
- L-Arogenate => L-Phenylalanine. L-Arogenate <=> L-Phenylalanine + H2O + CO2 (R00691, EC 4.2.1.51). Catalysed by chorismate mutase / prephenate dehydratase: pheA.
- Indoleglycerol phosphate <=> Indole. Indoleglycerol phosphate <=> Indole + D-Glyceraldehyde 3-phosphate (R02340, EC 4.2.1.20). Catalysed by tryptophan synthase alpha chain: HHS_06190; tryptophan synthase beta chain: trpB.
- Indole => L-Tryptophan. L-Serine + Indole <=> L-Tryptophan + H2O (R00674, EC 4.2.1.20). Catalysed by tryptophan synthase alpha chain: HHS_06190; tryptophan synthase beta chain: trpB.

[Modules complete in this genome]
- Shikimate pathway, phosphoenolpyruvate + erythrose-4P => chorismate (M00022)
- Tryptophan biosynthesis, chorismate => tryptophan (M00023)
